Fructose and mannose metabolism in Ligilactobacillus salivarius
Subsystem of Lactobacillus salivarius strain KLA003 (Tjmoutinho/Lactobacillus), a genome-scale metabolic model of Ligilactobacillus salivarius. It holds 10 reactions and 12 genes.
The model file names no subsystems; reactions are grouped by the subsystem or pathway that their identifiers have in BiGG, VMH, KEGG or MetaCyc, so a group may be only a fragment of its pathway.

- NAD + Sorbitol 6-phosphate ⇌ NADH + H+ + D-fructose-6-phosphate in the cytosol. D-sorbitol-6-phosphate:NAD 2-oxidoreductase (EC 1.1.1.140), encoded by 1624__SBML_DOTSSBML_DOT__peg_._1039 or 1624__SBML_DOTSSBML_DOT__peg_._1039.
- ATP + L-Fucose ⇌ ADP + H+ + L-Fucose 1-phosphate in the cytosol. ATP:6-deoxy-L-galactose 1-phosphotransferase (EC 2.7.1.52), encoded by 1624__SBML_DOTSSBML_DOT__peg_._1959.
- ATP + D-Fructose ⇌ ADP + H+ + D-fructose-1-phosphate in the cytosol. ATP:D-fructose 1-phosphotransferase (EC 2.7.1.3), encoded by 1624__SBML_DOTSSBML_DOT__peg_._1212.
- ATP + D-fructose-1-phosphate ⇌ ADP + H+ + D-fructose-1,6-bisphosphate in the cytosol. ATP:D-fructose-1-phosphate 6-phosphotransferase (EC 2.7.1.56), encoded by 1624__SBML_DOTSSBML_DOT__peg_._1959 or 1624__SBML_DOTSSBML_DOT__peg_._834.
- D-fructose-1-phosphate ⇌ Glycerone-phosphate + D-Glyceraldehyde in the cytosol. D-Fructose 1-phosphate D-glyceraldehyde-3-phosphate-lyase (EC 4.1.2.13), encoded by 1624__SBML_DOTSSBML_DOT__peg_._772.
- L-Rhamnulose 1-phosphate ⇌ Glycerone-phosphate + L-Lactaldehyde in the cytosol. L-Rhamnulose-1-phosphate lactaldehyde-lyase (EC 4.1.2.19), encoded by 1624__SBML_DOTSSBML_DOT__peg_._375 or (1624__SBML_DOTSSBML_DOT__peg_._1443 or 1624__SBML_DOTSSBML_DOT__peg_._907).
- ATP + D-Glyceraldehyde ⇌ ADP + H+ + Glyceraldehyde3-phosphate in the cytosol. ATP:D-glyceraldehyde 3-phosphotransferase (EC 2.7.1.28), encoded by 1624__SBML_DOTSSBML_DOT__peg_._1365.
- L-Rhamnose ⇌ L-Rhamnulose in the cytosol. L-Rhamnose ketol-isomerase (EC 5.3.1.14), encoded by 1624__SBML_DOTSSBML_DOT__peg_._374 or 1624__SBML_DOTSSBML_DOT__peg_._374.
- ATP + L-Rhamnulose ⇌ ADP + H+ + L-Rhamnulose 1-phosphate in the cytosol. ATP:L-rhamnulose 1-phosphotransferase (EC 2.7.1.5), encoded by 1624__SBML_DOTSSBML_DOT__peg_._372.
- D-mannose-6-phosphate ⇌ D-Mannose1-phosphate in the cytosol. D-Mannose 6-phosphate 1,6-phosphomutase (EC 5.4.2.8), encoded by 1624__SBML_DOTSSBML_DOT__peg_._1253.

Genes: 1624__SBML_DOTSSBML_DOT__peg_._1365, 1624__SBML_DOTSSBML_DOT__peg_._1959, 1624__SBML_DOTSSBML_DOT__peg_._834, 1624__SBML_DOTSSBML_DOT__peg_._372, 1624__SBML_DOTSSBML_DOT__peg_._1039, 1624__SBML_DOTSSBML_DOT__peg_._1212, 1624__SBML_DOTSSBML_DOT__peg_._772, 1624__SBML_DOTSSBML_DOT__peg_._374, 1624__SBML_DOTSSBML_DOT__peg_._375, 1624__SBML_DOTSSBML_DOT__peg_._1443, 1624__SBML_DOTSSBML_DOT__peg_._907, 1624__SBML_DOTSSBML_DOT__peg_._1253